One subsystem of AGORA2 Staphylococcus aureus subsp aureus USA300 TCH959, a genome-scale metabolic model of Staphylococcus aureus subsp aureus USA300 TCH959, version 2.01: 23 reactions and 25 genes.

reaction | equation | compartment | EC | gene rule | PMID
5-deoxyadenosine nuclosidase | 5-Deoxyadenosine + H2O => 5-deoxyribose + Adenine | cytosol | - | - | -
Adenosylmethionine Decarboxylase | S-Adenosyl-L-methionine + H+ => S-Adenosylmethioninamine + CO2 | cytosol | 4.1.1.50 | - | -
allophanate hydrolase | Allophanate + H2O + 3 H+ => 2 CO2 + 2 Ammonium | cytosol | 3.5.1.54 | (HMPREF0776_RS05800 or HMPREF0776_RS01170) and (HMPREF0776_RS01175 or HMPREF0776_RS05795) | -
amidase | 4-Guanidinobutanamide + H2O => 4-Guanidinobutanoate + Ammonium | cytosol | 3.5.1.4 | HMPREF0776_RS13170 | -
amidase | H2O + 2-Phenylacetamide => Ammonium + phenylacetate | cytosol | 3.5.1.4 | HMPREF0776_RS13170 | -
amidase | Acetamide + H2O => Acetate + Ammonium | cytosol | 3.5.1.4 | HMPREF0776_RS13170 | -
amidase | Acrylamide + H2O => acrylate + Ammonium | cytosol | 3.5.1.4 | HMPREF0776_RS13170 | -
Arginine deiminase | L-arginine + H2O => L-citrulline + Ammonium | cytosol | 3.5.3.6 | HMPREF0776_RS09715 | -
arginine decarboxylase | L-arginine + H+ => agmatinium(2+) + CO2 | cytosol | 4.1.1.19 | HMPREF0776_RS13935 | -
agmatinase | agmatinium(2+) + H2O => Putrescine + Urea | cytosol | 3.5.3.11 | - | -
urease | H2O + 2 H+ + Urea => CO2 + 2 Ammonium | cytosol | 3.5.1.5 | (HMPREF0776_RS07875 and HMPREF0776_RS07870 and HMPREF0776_RS07880) or (HMPREF0776_RS07885 and HMPREF0776_RS07895 and HMPREF0776_RS07890 and HMPREF0776_RS07900) | -
Carbamate kinase | ATP + CO2 + Ammonium <=> ADP + Carbamoyl phosphate + 2 H+ | cytosol | 2.7.2.2 | HMPREF0776_RS03395 or HMPREF0776_RS09700 | -
L-Erythro-4-Hydroxyglutamate:2-Oxoglutarate Aminotransferase | 2-Oxoglutarate + erythro-4-hydroxy-L-glutamate(1-) => 4-hydroxy-2-oxoglutarate(2-) + L-glutamate | cytosol | 2.6.1.1 | HMPREF0776_RS12745 or HMPREF0776_RS10390 | -
ornithine transacetylase | N(2)-acetyl-L-ornithine + L-glutamate <=> N-acetyl-L-glutamate(2-) + Ornithine | cytosol | 2.3.1.35 | HMPREF0776_RS10775 | -
acetylglutamate kinase | N-acetyl-L-glutamate(2-) + ATP => N-acetyl-L-gamma-glutamyl phosphate(3-) + ADP | cytosol | 2.7.2.8 | HMPREF0776_RS10770 | -
ornithine transaminase | 2-Oxoglutarate + Ornithine => L-Glutamate 5-semialdehyde + L-glutamate | cytosol | 2.6.1.13 | HMPREF0776_RS10785 | -
methylthioadenosine nucleosidase | 5-Methylthioadenosine + H2O => 5-Methylthio-D-ribose + Adenine | cytosol | 3.2.2.16 | HMPREF0776_RS05745 and HMPREF0776_RS05745 | -
Nitric Oxide Synthase (Intermediate Forming) | L-arginine + H+ + NADPH + O2 => H2O + NADP+ + N-(omega)-Hydroxyarginine | cytosol | 1.14.13.39 | HMPREF0776_RS12620 | -
N-(omega)-Hydroxyarginine,NADPH:oxygen oxidoreductase (nitric-oxide-forming) | NADPH + 2 N-(omega)-Hydroxyarginine + 2 O2 => 2 L-citrulline + 2 H2O + H+ + NADP+ + 2 Nitric oxide | cytosol | 1.14.13.165 | HMPREF0776_RS12620 | -
L-ProlineNADP+ 5-oxidoreductase | NADP+ + L-proline <=> 1-Pyrroline-5-carboxylate + 2 H+ + NADPH | cytosol | 1.5.1.2 | HMPREF0776_RS05230 | -
L-ProlineNAD+ 5-Oxidoreductase | NAD+ + L-proline => 1-Pyrroline-5-carboxylate + 2 H+ + NADH | cytosol | 1.5.1.2, 1.5.99.8 | HMPREF0776_RS05230 | -
Proline Dehydrogenase | FAD + L-proline => 1-Pyrroline-5-carboxylate + FADH2 + H+ | cytosol | 1.5.-.-, 1.5.99.8 | HMPREF0776_RS06595 | -
Proline dehydrogenase (trans-4-Hydroxy-L-proline) | trans-4-hydroxy-L-proline + FAD <=> L-1-Pyrroline-3-hydroxy-5-carboxylate + FADH2 + H+ | cytosol | 1.5.99.8 | HMPREF0776_RS06595 | -

Subsystem: Arginine and proline metabolism